Biosynthesis of secondary metabolites - Alteromonas sp. Mac2 (part 2 of 3)
KEGG pathway alz01110
Organism: Alteromonas sp. Mac2 (Prokaryotes > Bacteria > other Gammaproteobacteria > Alteromonas)
The steps and any description are KEGG's general ones. This genome's genes are matched to them by orthology.

## Photorespiration (module M00532, partly present)
(8) Hydroxypyruvate <=> D-Glycerate. D-Glycerate + NAD+ <=> Hydroxypyruvate + NADH + H+ (R01388, EC 1.1.1.29). Catalysed by glycerate dehydrogenase: AV940_19370.
(9) D-Glycerate <=> 3-Phospho-D-glycerate. ATP + D-Glycerate <=> ADP + 3-Phospho-D-glycerate (R01514, EC 2.7.1.31). Catalysed by D-glycerate 3-kinase: AV940_05930.
(10) From the product of step 7: Glycine <=> Ammonia. Glycine + Tetrahydrofolate + NAD+ <=> 5,10-Methylenetetrahydrofolate + Ammonia + CO2 + NADH + H+ (R01221, EC 1.4.1.27). Catalysed by glycine cleavage system P protein (glycine dehydrogenase): AV940_14750; dihydrolipoyl dehydrogenase: AV940_14935; glycine cleavage system T protein (aminomethyltransferase): gcvT (AV940_14760); glycine cleavage system H protein: AV940_14755.

## Lysine biosynthesis, DAP aminotransferase pathway, aspartate => lysine (module M00527, partly present)
(1) L-Aspartate <=> 4-Phospho-L-aspartate. Reaction R00480 (AV940_03790, thrA), as in step 1 of module M00018.
(2) 4-Phospho-L-aspartate <=> L-Aspartate 4-semialdehyde. Reaction R02291 (AV940_08455, AV940_12180), as in step 2 of module M00018.
(3) L-Aspartate 4-semialdehyde <=> (2S,4S)-4-Hydroxy-2,3,4,5-tetrahydrodipicolinate. L-Aspartate 4-semialdehyde + Pyruvate <=> (2S,4S)-4-Hydroxy-2,3,4,5-tetrahydrodipicolinate + H2O (R10147, EC 4.3.3.7). Catalysed by 4-hydroxy-tetrahydrodipicolinate synthase: AV940_01300, AV940_05830.
(4) (2S,4S)-4-Hydroxy-2,3,4,5-tetrahydrodipicolinate <=> 2,3,4,5-Tetrahydrodipicolinate. 2,3,4,5-Tetrahydrodipicolinate + NAD+ + H2O <=> (2S,4S)-4-Hydroxy-2,3,4,5-tetrahydrodipicolinate + NADH + H+ (R04198, EC 1.17.1.8). Catalysed by 4-hydroxy-tetrahydrodipicolinate reductase: AV940_07980. Alternatively: 2,3,4,5-Tetrahydrodipicolinate + NADP+ + H2O <=> (2S,4S)-4-Hydroxy-2,3,4,5-tetrahydrodipicolinate + NADPH + H+ (R04199, EC 1.17.1.8). Catalysed by 4-hydroxy-tetrahydrodipicolinate reductase: AV940_07980.
(5) 2,3,4,5-Tetrahydrodipicolinate <=> LL-2,6-Diaminoheptanedioate. Reaction R07613. No gene is listed for this step.
(6) LL-2,6-Diaminoheptanedioate <=> meso-2,6-Diaminoheptanedioate (R02735, EC 5.1.1.7). Catalysed by diaminopimelate epimerase: dapF (AV940_01080).
(7) meso-2,6-Diaminoheptanedioate <=> L-Lysine. meso-2,6-Diaminoheptanedioate <=> L-Lysine + CO2 (R00451, EC 4.1.1.20). Catalysed by diaminopimelate decarboxylase: AV940_01085.

## Petrobactin biosynthesis, spermidine => petrobactin (module M01060, partly present)
(1) 3-Dehydroshikimate <=> 3,4-Dihydroxybenzoate. 3-Dehydroshikimate <=> 3,4-Dihydroxybenzoate + H2O (R01627, EC 4.2.1.118). Catalysed by 3-dehydroshikimate dehydratase: AV940_15935.
(2) 3,4-Dihydroxybenzoate => (3,4-Dihydroxybenzoyl)adenylate. ATP + 3,4-Dihydroxybenzoate <=> Diphosphate + (3,4-Dihydroxybenzoyl)adenylate (R12576, EC 6.2.1.62). Catalysed by 3,4-dihydroxybenzoate---[aryl-carrier protein] ligase: AV940_15925.
(3) (3,4-Dihydroxybenzoyl)adenylate => 3,4-Dihydroxybenzoyl-[aryl-carrier protein]. (3,4-Dihydroxybenzoyl)adenylate + Aryl-carrier protein <=> AMP + 3,4-Dihydroxybenzoyl-[aryl-carrier protein] (R12577, EC 6.2.1.62). Catalysed by 3,4-dihydroxybenzoate---[aryl-carrier protein] ligase: AV940_15925.
(4) New starting compound: Spermidine + Citrate => N-Citryl-spermidine. Spermidine + Citrate + ATP <=> N-Citryl-spermidine + AMP + Diphosphate (R12596, EC 6.3.2.-). Catalysed by spermidine-citrate ligase: AV940_15915.
(5) N-Citryl-spermidine => N8,N'8-Citryl-bis(spermidine). N-Citryl-spermidine + Spermidine + ATP <=> N8,N'8-Citryl-bis(spermidine) + AMP + Diphosphate (R12598, EC 6.3.2.-). Catalysed by 3,4-dihydroxybenzoyl-citryl-spermidine/N-citryl-spermidine--spermidine ligase: AV940_15920.
(6) N8,N'8-Citryl-bis(spermidine) => N1-(3,4-Dihydroxybenzoyl)-N8,N'8-citryl-bis(spermidine). N8,N'8-Citryl-bis(spermidine) + 3,4-Dihydroxybenzoyl-[aryl-carrier protein] <=> N1-(3,4-Dihydroxybenzoyl)-N8,N'8-citryl-bis(spermidine) + Aryl-carrier protein (R12600). Catalysed by petrobactin synthase: AV940_15930.
(7) From the product of step 4: N-Citryl-spermidine + 3,4-Dihydroxybenzoyl-[aryl-carrier protein] => N1-(3,4-Dihydroxybenzoyl)-N8-citryl spermidine. N-Citryl-spermidine + 3,4-Dihydroxybenzoyl-[aryl-carrier protein] <=> N1-(3,4-Dihydroxybenzoyl)-N8-citryl spermidine + Aryl-carrier protein (R12597). Catalysed by petrobactin synthase: AV940_15930.
(8) N1-(3,4-Dihydroxybenzoyl)-N8-citryl spermidine => N1-(3,4-Dihydroxybenzoyl)-N8,N'8-citryl-bis(spermidine). N1-(3,4-Dihydroxybenzoyl)-N8-citryl spermidine + Spermidine + ATP <=> N1-(3,4-Dihydroxybenzoyl)-N8,N'8-citryl-bis(spermidine) + AMP + Diphosphate (R12599, EC 6.3.2.-). Catalysed by 3,4-dihydroxybenzoyl-citryl-spermidine/N-citryl-spermidine--spermidine ligase: AV940_15920.
(9) N1-(3,4-Dihydroxybenzoyl)-N8,N'8-citryl-bis(spermidine) => Petrobactin. N1-(3,4-Dihydroxybenzoyl)-N8,N'8-citryl-bis(spermidine) + 3,4-Dihydroxybenzoyl-[aryl-carrier protein] <=> Petrobactin + Aryl-carrier protein (R12601). Catalysed by petrobactin synthase: AV940_15930.

## Pantothenate biosynthesis, valine/L-aspartate => pantothenate (module M00119, partly present)
(1) L-Valine <=> 3-Methyl-2-oxobutanoic acid. Reaction R01214 (AV940_19305), as in step 5 of module M00019.
(2) 3-Methyl-2-oxobutanoic acid <=> 2-Dehydropantoate. 5,10-Methylenetetrahydrofolate + 3-Methyl-2-oxobutanoic acid + H2O <=> Tetrahydrofolate + 2-Dehydropantoate (R01226, EC 2.1.2.11). Catalysed by 3-methyl-2-oxobutanoate hydroxymethyltransferase: panB (AV940_17680).
(3) 2-Dehydropantoate <=> (R)-Pantoate. (R)-Pantoate + NADP+ <=> 2-Dehydropantoate + NADPH + H+ (R02472, EC 1.1.1.169). Catalysed by 2-dehydropantoate 2-reductase: AV940_08475, AV940_09255.
(4) New starting compound: L-Aspartate <=> beta-Alanine. L-Aspartate <=> beta-Alanine + CO2 (R00489, EC 4.1.1.15). Catalysed by glutamate decarboxylase: AV940_17690.
(5) (R)-Pantoate + beta-Alanine <=> Pantothenate. ATP + (R)-Pantoate + beta-Alanine <=> AMP + Diphosphate + Pantothenate (R02473, EC 6.3.2.1). Catalysed by pantoate--beta-alanine ligase: AV940_17685.

## Trehalose biosynthesis, D-glucose-1P => trehalose (module M00565, partly present)
(1) D-Glucose 1-phosphate <=> ADP-glucose. ATP + D-Glucose 1-phosphate <=> Diphosphate + ADP-glucose (R00948, EC 2.7.7.27). Catalysed by glucose-1-phosphate adenylyltransferase: glgC (AV940_07170), AV940_13900.
(2) ADP-glucose <=> Amylose. ADP-glucose + Amylose <=> ADP + Amylose (R02421, EC 2.4.1.21). Catalysed by starch synthase: AV940_01520.
(3) Amylose <=> Starch (R02110, EC 2.4.1.18). Catalysed by 1,4-alpha-glucan branching enzyme: AV940_11430.
(4) Starch <=> Maltodextrin. Starch + n H2O <=> (n+1) Maltodextrin (R11261, EC 3.2.1.68). Catalysed by isoamylase: AV940_11425.
(5) Maltodextrin <=> 1-alpha-D-[(1->4)-alpha-D-Glucosyl](n-1)-alpha-D-glucopyranoside. Reaction R01824. No gene is listed for this step.
(6) 1-alpha-D-[(1->4)-alpha-D-Glucosyl](n-1)-alpha-D-glucopyranoside <=> alpha,alpha-Trehalose. Reaction R11256. No gene is listed for this step.

## Ornithine-ammonia cycle (module M00978, partly present)
(1) Ammonia <=> L-Glutamine. ATP + L-Glutamate + Ammonia <=> ADP + Orthophosphate + L-Glutamine (R00253, EC 6.3.1.2). Catalysed by glutamine synthetase: glnA (AV940_15795).
(2) L-Glutamine <=> Carbamoyl phosphate. 2 ATP + L-Glutamine + HCO3- + H2O <=> 2 ADP + Orthophosphate + L-Glutamate + Carbamoyl phosphate (R00575, EC 6.3.5.5). Catalysed by carbamoyl-phosphate synthase large subunit: carB (AV940_07970); carbamoyl-phosphate synthase small subunit: AV940_07975.
(3) Carbamoyl phosphate <=> L-Citrulline. Carbamoyl phosphate + L-Ornithine <=> Orthophosphate + L-Citrulline (R01398, EC 2.1.3.3). Catalysed by ornithine carbamoyltransferase: AV940_02190.
(4) L-Citrulline <=> N-(L-Arginino)succinate. ATP + L-Citrulline + L-Aspartate <=> AMP + Diphosphate + N-(L-Arginino)succinate (R01954, EC 6.3.4.5). Catalysed by argininosuccinate synthase: AV940_02185.
(5) N-(L-Arginino)succinate <=> L-Arginine. Reaction R01086. No gene is listed for this step.
(6) L-Arginine <=> CO2 + Ammonia. Reaction R13308. No gene is listed for this step.

## Phenylalanine biosynthesis, chorismate => phenylpyruvate => phenylalanine (module M00024, partly present)
(1) Chorismate <=> Prephenate (R01715, EC 5.4.99.5). Catalysed by chorismate mutase / prephenate dehydratase: pheA (AV940_08690); chorismate mutase / prephenate dehydrogenase: tyrA (AV940_08700).
(2) Prephenate <=> Phenylpyruvate. Prephenate <=> Phenylpyruvate + H2O + CO2 (R01373, EC 4.2.1.51). Catalysed by chorismate mutase / prephenate dehydratase: pheA.
(3) Phenylpyruvate <=> L-Phenylalanine. L-Phenylalanine + 2-Oxoglutarate <=> Phenylpyruvate + L-Glutamate (R00694, EC 2.6.1.1, 2.6.1.9). Catalysed by aspartate aminotransferase: AV940_06025; histidinol-phosphate aminotransferase: AV940_11210, AV940_12495, AV940_16470.

## C10-C20 isoprenoid biosynthesis, bacteria (module M00364, partly present)
(1) Dimethylallyl diphosphate + Isopentenyl diphosphate <=> Geranyl diphosphate. Dimethylallyl diphosphate + Isopentenyl diphosphate <=> Diphosphate + Geranyl diphosphate (R01658, EC 2.5.1.1). Catalysed by farnesyl diphosphate synthase: AV940_12815.
(2) Geranyl diphosphate + Isopentenyl diphosphate <=> trans,trans-Farnesyl diphosphate. Geranyl diphosphate + Isopentenyl diphosphate <=> Diphosphate + trans,trans-Farnesyl diphosphate (R02003, EC 2.5.1.10). Catalysed by farnesyl diphosphate synthase: AV940_12815.
(3) trans,trans-Farnesyl diphosphate + Isopentenyl diphosphate <=> Geranylgeranyl diphosphate. Reaction R02061. No gene is listed for this step.

## Further reactions
* 7,9,12-Octaketide intermediate 3 <=> Octaketide bicyclic intermediate. 7,9,12-Octaketide intermediate 3 <=> Octaketide bicyclic intermediate + H2O (R09305, EC 4.-.-.-). Catalysed by cyclase: AV940_16855.
* 3-Oxo-OPC8-CoA <=> OPC6-CoA. OPC6-CoA + Acetyl-CoA <=> CoA + 3-Oxo-OPC8-CoA (R07891, EC 2.3.1.16). Catalysed by acetyl-CoA acyltransferase: fadA (AV940_02835), AV940_08850.
* 3-Oxo-OPC6-CoA <=> OPC4-CoA. OPC4-CoA + Acetyl-CoA <=> CoA + 3-Oxo-OPC6-CoA (R07895, EC 2.3.1.16). Catalysed by acetyl-CoA acyltransferase: fadA, AV940_08850.
* 3-Oxo-OPC4-CoA <=> (+)-7-Isojasmonic acid CoA. (+)-7-Isojasmonic acid CoA + Acetyl-CoA <=> CoA + 3-Oxo-OPC4-CoA (R07899, EC 2.3.1.16). Catalysed by acetyl-CoA acyltransferase: fadA, AV940_08850.
* Acetyl-CoA <=> Acetoacetyl-CoA. 2 Acetyl-CoA <=> CoA + Acetoacetyl-CoA (R00238, EC 2.3.1.16, 2.3.1.9). Catalysed by acetyl-CoA C-acetyltransferase: AV940_02795, AV940_07110; acetyl-CoA acyltransferase: fadA, AV940_08850.
* (S)-3-Hydroxy-3-methylglutaryl-CoA <=> (R)-Mevalonate. (R)-Mevalonate + CoA + 2 NADP+ <=> (S)-3-Hydroxy-3-methylglutaryl-CoA + 2 NADPH + 2 H+ (R02082, EC 1.1.1.34). Catalysed by hydroxymethylglutaryl-CoA reductase (NADPH): AV940_17495, AV940_17775.
* trans-Anhydromevalonate 5-phosphate <=> Isopentenyl phosphate. trans-Anhydromevalonate 5-phosphate <=> Isopentenyl phosphate + CO2 (R12895, EC 4.1.1.126). Catalysed by flavin prenyltransferase: AV940_01115.
* Demethylmenaquinol <=> Menaquinol. Demethylmenaquinol + S-Adenosyl-L-methionine <=> Menaquinol + S-Adenosyl-L-homocysteine (R09736, EC 2.1.1.163). Catalysed by demethylmenaquinone methyltransferase / 2-methoxy-6-polyprenyl-1,4-benzoquinol methylase: ubiE.
* D-Mannose 6-phosphate <=> D-Mannose 1-phosphate (R01818, EC 5.4.2.8). Catalysed by phosphomannomutase: AV940_10430.
* D-Mannose 1-phosphate <=> GDP-mannose. GTP + D-Mannose 1-phosphate <=> Diphosphate + GDP-mannose (R00885, EC 2.7.7.13). Catalysed by mannose-1-phosphate guanylyltransferase: cpsB (AV940_17240).
* Anthraniloyl-CoA <=> 2-Methylquinolin-4-ol. Anthraniloyl-CoA + 2 Malonyl-CoA <=> 2-Methylquinolin-4-ol + 3 CO2 + 3 CoA (R12049, EC 2.3.1.-). Catalysed by acyl carrier protein: AV940_06850.
* Indoleglycerol phosphate <=> Indole. Indoleglycerol phosphate <=> Indole + D-Glyceraldehyde 3-phosphate (R02340, EC 4.2.1.20). Catalysed by tryptophan synthase alpha chain: AV940_08155; tryptophan synthase beta chain: AV940_08150.
* L-Methionine <=> S-Adenosyl-L-methionine. Orthophosphate + Diphosphate + S-Adenosyl-L-methionine <=> ATP + L-Methionine + H2O (R00177, EC 2.5.1.6). Catalysed by S-adenosylmethionine synthetase: AV940_04165.
* L-Tryptophan <=> 7-Chloro-L-tryptophan. L-Tryptophan + FADH2 + Cl- + Oxygen + H+ <=> 7-Chloro-L-tryptophan + FAD + 2 H2O (R09570, EC 1.14.19.9). Catalysed by tryptophan 7-halogenase: AV940_01335, AV940_04315, AV940_10370, AV940_19480, AV940_19485.
* L-Arogenate <=> L-Phenylalanine. L-Arogenate <=> L-Phenylalanine + H2O + CO2 (R00691, EC 4.2.1.51). Catalysed by chorismate mutase / prephenate dehydratase: pheA.
* L-Glutamate + L-Cysteine => gamma-L-Glutamyl-L-cysteine. ATP + L-Glutamate + L-Cysteine <=> ADP + Orthophosphate + gamma-L-Glutamyl-L-cysteine (R00894, EC 6.3.2.2). Catalysed by glutamate---cysteine ligase: AV940_09235.
* trans,trans-Farnesyl diphosphate <=> di-trans,poly-cis-Undecaprenyl diphosphate. trans,trans-Farnesyl diphosphate + 8 Isopentenyl diphosphate <=> di-trans,poly-cis-Undecaprenyl diphosphate + 8 Diphosphate (R06447, EC 2.5.1.31). Catalysed by undecaprenyl diphosphate synthase: AV940_04905.
* trans,trans-Farnesyl diphosphate <=> all-trans-Octaprenyl diphosphate. trans,trans-Farnesyl diphosphate + 5 Isopentenyl diphosphate <=> all-trans-Octaprenyl diphosphate + 5 Diphosphate (R09248, EC 2.5.1.90). Catalysed by octaprenyl-diphosphate synthase: AV940_02860.
* Acyl-carrier protein + Malonyl-CoA <=> Malonyl-[acyl-carrier protein]. Malonyl-CoA + Acyl-carrier protein <=> CoA + Malonyl-[acyl-carrier protein] (R01626, EC 2.3.1.39). Catalysed by [acyl-carrier-protein] S-malonyltransferase: AV940_06860.
* Acetyl-CoA <=> Malonyl-CoA. ATP + Acetyl-CoA + HCO3- <=> ADP + Orthophosphate + Malonyl-CoA (R00742, EC 6.4.1.2). Catalysed by acetyl-CoA carboxylase, biotin carboxylase subunit: AV940_18840; acetyl-CoA carboxylase carboxyl transferase subunit alpha: AV940_04960; acetyl-CoA carboxylase carboxyl transferase subunit beta: AV940_12165; acetyl-CoA carboxylase biotin carboxyl carrier protein: AV940_18835.
* Acetaldehyde <=> Acetate. Acetaldehyde + NAD+ + H2O <=> Acetate + NADH + H+ (R00710, EC 1.2.1.3). Catalysed by aldehyde dehydrogenase (NAD+): AV940_02510.
* Acetate <=> Acetyl-CoA. ATP + Acetate + CoA <=> AMP + Diphosphate + Acetyl-CoA (R00235, EC 6.2.1.1). Catalysed by acetyl-CoA synthetase: AV940_17055.
* Propanoyl-CoA + Acetyl-CoA <=> 2-Methylacetoacetyl-CoA. Propanoyl-CoA + Acetyl-CoA <=> CoA + 2-Methylacetoacetyl-CoA (R00927, EC 2.3.1.16). Catalysed by acetyl-CoA acyltransferase: fadA, AV940_08850.
* cis-beta-D-Glucosyl-2-hydroxycinnamate <=> cis-2-Hydroxycinnamate. cis-beta-D-Glucosyl-2-hydroxycinnamate + H2O <=> cis-2-Hydroxycinnamate + D-Glucose (R04998, EC 3.2.1.21). Catalysed by beta-glucosidase: AV940_04325, AV940_18280; beta-glucosidase: AV940_18240, AV940_19495.
* Acetaldehyde <=> Acetate. Acetaldehyde + NADP+ + H2O <=> Acetate + NADPH + H+ (R00711, EC 1.2.1.-). Catalysed by aldehyde dehydrogenase: AV940_16225.
* Malonyl-CoA <=> Dodecanoyl-[acyl-carrier protein]. Malonyl-CoA + Acetyl-CoA <=> Dodecanoyl-[acyl-carrier protein] (R11671). Catalysed by 3-oxoacyl-[acyl-carrier protein] reductase: AV940_06705, fabG (AV940_06855), AV940_09835, AV940_13830, AV940_16300; [acyl-carrier-protein] S-malonyltransferase: AV940_06860.
* L-Aspartate <=> Oxaloacetate. L-Aspartate + 2-Oxoglutarate <=> Oxaloacetate + L-Glutamate (R00355, EC 2.6.1.1). Catalysed by aspartate aminotransferase: AV940_06025.
* Oxaloacetate <=> Phosphoenolpyruvate. ATP + Oxaloacetate <=> ADP + Phosphoenolpyruvate + CO2 (R00341, EC 4.1.1.49). Catalysed by phosphoenolpyruvate carboxykinase (ATP): AV940_18970.
* Pyruvate <=> Phosphoenolpyruvate. ATP + Pyruvate + H2O <=> AMP + Phosphoenolpyruvate + Orthophosphate (R00199, EC 2.7.9.2). Catalysed by pyruvate, water dikinase: AV940_06745.
* Pyruvate <=> Phosphoenolpyruvate. ATP + Pyruvate <=> ADP + Phosphoenolpyruvate (R00200, EC 2.7.1.40). Catalysed by pyruvate kinase: AV940_11480.
* Pyruvate <=> Acetyl-CoA. Pyruvate + CoA + NAD+ <=> Acetyl-CoA + CO2 + NADH + H+ (R00209, EC 1.2.1.104). Catalysed by pyruvate dehydrogenase E1 component: aceE (AV940_14945); dihydrolipoyl dehydrogenase: AV940_14935; pyruvate dehydrogenase E2 component (dihydrolipoyllysine-residue acetyltransferase): aceF (AV940_14940).
* 4-Coumarate <=> 4-Hydroxystyrene. 4-Coumarate <=> 4-Hydroxystyrene + CO2 (R02952, EC 4.1.1.102). Catalysed by flavin prenyltransferase: AV940_01115.
* Sinapyl alcohol <=> Syringyl lignin (R03919, EC 1.11.1.21). Catalysed by catalase-peroxidase: AV940_16425, AV940_16925.
* L-Tyrosine <=> 3-(4-Hydroxyphenyl)pyruvate. L-Tyrosine + 2-Oxoglutarate <=> 3-(4-Hydroxyphenyl)pyruvate + L-Glutamate (R00734, EC 2.6.1.1, 2.6.1.9). Catalysed by aspartate aminotransferase: AV940_06025; histidinol-phosphate aminotransferase: AV940_11210, AV940_12495, AV940_16470.
* Coniferyl alcohol <=> Guaiacyl lignin (R02596, EC 1.11.1.21). Catalysed by catalase-peroxidase: AV940_16425, AV940_16925.
* 4-Coumaryl alcohol <=> p-Hydroxyphenyl lignin (R04007, EC 1.11.1.21). Catalysed by catalase-peroxidase: AV940_16425, AV940_16925.
* Dimethylallyl diphosphate <=> tRNA containing 6-isopentenyladenosine. Dimethylallyl diphosphate + tRNA adenine <=> Diphosphate + tRNA containing 6-isopentenyladenosine (R01122, EC 2.5.1.75). Catalysed by tRNA dimethylallyltransferase: AV940_18080.
* Dimethylallyl diphosphate <=> 1-Hydroxy-2-methyl-2-butenyl 4-diphosphate. Dimethylallyl diphosphate + 2 Oxidized ferredoxin + H2O <=> 1-Hydroxy-2-methyl-2-butenyl 4-diphosphate + 2 Reduced ferredoxin + 2 H+ (R08210, EC 1.17.7.4). Catalysed by 4-hydroxy-3-methylbut-2-en-1-yl diphosphate reductase: ispH.
* Menaquinone <=> Menaquinol. Menaquinone + H+ + NADH <=> Menaquinol + NAD+ (R02964, EC 1.6.5.2). Catalysed by NAD(P)H dehydrogenase (quinone): AV940_05865.
* 2,3-Dihydroxybenzoate <=> Enterochelin. 6 ATP + 3 2,3-Dihydroxybenzoate + 3 L-Serine <=> Enterochelin + 6 AMP + 6 Diphosphate (R07644, EC 6.3.2.14). Catalysed by enterobactin synthetase component D / holo-[acyl-carrier protein] synthase: AV940_01215.
* Phylloquinol <=> Phylloquinone. Phylloquinone + NADH + H+ <=> Phylloquinol + NAD+ (R03816, EC 1.6.5.2). Catalysed by NAD(P)H dehydrogenase (quinone): AV940_05865.
* L-Valine <=> 3-Methyl-2-oxobutanoic acid. L-Valine + Pyruvate <=> 3-Methyl-2-oxobutanoic acid + L-Alanine (R01215, EC 2.6.1.66). Catalysed by alanine-synthesizing transaminase: AV940_06195.
* L-Valine <=> 3-Methyl-2-oxobutanoic acid. L-Valine + H2O + NAD+ <=> 3-Methyl-2-oxobutanoic acid + Ammonia + NADH + H+ (R01434, EC 1.4.1.9). Catalysed by leucine dehydrogenase: AV940_09460.
* L-Isoleucine <=> (S)-3-Methyl-2-oxopentanoic acid. L-Isoleucine + NAD+ + H2O <=> (S)-3-Methyl-2-oxopentanoic acid + Ammonia + NADH + H+ (R02196, EC 1.4.1.9). Catalysed by leucine dehydrogenase: AV940_09460.
* 2-Oxoglutarate <=> Succinyl-CoA. 2-Oxoglutarate + CoA + NAD+ <=> Succinyl-CoA + CO2 + NADH + H+ (R08549, EC 1.2.1.105). Catalysed by 2-oxoglutarate dehydrogenase E1 component: AV940_10395; dihydrolipoyl dehydrogenase: AV940_14935; 2-oxoglutarate dehydrogenase E2 component (dihydrolipoamide succinyltransferase): AV940_10390.
* L-Glutamate <=> 2-Oxoglutarate. 2 L-Glutamate + NADP+ <=> L-Glutamine + 2-Oxoglutarate + NADPH + H+ (R00114, EC 1.4.1.13). Catalysed by glutamate synthase (NADPH) large chain: gltB (AV940_15575); glutamate synthase (NADPH) small chain: AV940_15580.
* L-Glutamate <=> L-Glutamyl 5-phosphate. ATP + L-Glutamate <=> ADP + L-Glutamyl 5-phosphate (R00239, EC 2.7.2.11). Catalysed by glutamate 5-kinase: AV940_06315, AV940_19380.
* L-Glutamate <=> N-Acetyl-L-glutamate. Acetyl-CoA + L-Glutamate <=> CoA + N-Acetyl-L-glutamate (R00259, EC 2.3.1.1). Catalysed by amino-acid N-acetyltransferase: AV940_02175.
* N-Acetyl-L-glutamate <=> N-Acetyl-L-glutamate 5-phosphate. ATP + N-Acetyl-L-glutamate <=> ADP + N-Acetyl-L-glutamate 5-phosphate (R02649, EC 2.7.2.8). Catalysed by acetylglutamate kinase: AV940_02195.
* Uroporphyrinogen I <=> Coproporphyrinogen I. Uroporphyrinogen I <=> Coproporphyrinogen I + 4 CO2 (R04972, EC 4.1.1.37). Catalysed by uroporphyrinogen decarboxylase: hemE.
* Heme <=> Heme O. Heme + H2O + trans,trans-Farnesyl diphosphate <=> Heme O + Diphosphate (R07411, EC 2.5.1.141). Catalysed by heme o synthase: AV940_14200, AV940_19230.
* Heme O <=> Heme A. Heme O + H2O + 2 Acceptor <=> Heme A + 2 Reduced acceptor (R07412, EC 1.17.99.9). Catalysed by heme a synthase: AV940_19235.
* Heme <=> Biliverdin-IX-delta. Heme + 3 Reduced acceptor + 3 Oxygen <=> Biliverdin-IX-delta + CO + Fe2+ + 3 Acceptor + 3 H2O (R11816, EC 1.14.99.58). Catalysed by heme oxygenase (biliverdin-IX-beta and delta-forming): AV940_18245.
* 3-Phospho-D-glycerate <=> 3-Phospho-D-glyceroyl phosphate. ATP + 3-Phospho-D-glycerate <=> ADP + 3-Phospho-D-glyceroyl phosphate (R01512, EC 2.7.2.3). Catalysed by phosphoglycerate kinase: AV940_04180.
* 3-Phospho-D-glycerate <=> 3-Phosphonooxypyruvate. 3-Phospho-D-glycerate + NAD+ <=> 3-Phosphonooxypyruvate + NADH + H+ (R01513, EC 1.1.1.95). Catalysed by D-3-phosphoglycerate dehydrogenase / 2-oxoglutarate reductase: AV940_14875.
* L-Serine <=> Pyruvate. L-Serine <=> Pyruvate + Ammonia (R00220, EC 4.3.1.17, 4.3.1.19). Catalysed by L-serine dehydratase: AV940_00560, AV940_05075; threonine dehydratase: AV940_16800, AV940_19295.
* L-Serine <=> O-Phospho-L-serine. O-Phospho-L-serine + H2O <=> L-Serine + Orthophosphate (R00582, EC 3.1.3.3). Catalysed by phosphoserine phosphatase: AV940_12895.
* O-Phospho-L-serine <=> 3-Phosphonooxypyruvate. O-Phospho-L-serine + 2-Oxoglutarate <=> 3-Phosphonooxypyruvate + L-Glutamate (R04173, EC 2.6.1.52). Catalysed by phosphoserine aminotransferase: AV940_05635.
* L-Cystathionine <=> L-Homocysteine. L-Cystathionine + H2O <=> L-Homocysteine + Ammonia + Pyruvate (R01286, EC 4.4.1.13). Catalysed by cysteine-S-conjugate beta-lyase: AV940_05485, AV940_15775.
* L-Homocysteine <=> L-Methionine. 5-Methyltetrahydrofolate + L-Homocysteine <=> Tetrahydrofolate + L-Methionine (R00946, EC 2.1.1.13). Catalysed by 5-methyltetrahydrofolate--homocysteine methyltransferase: AV940_09625.
* 2-(2'-Methylthio)ethylmalic acid <=> 3-(2'-Methylthio)ethylmalic acid (R08620, EC 4.2.1.170). Catalysed by 3-isopropylmalate/(R)-2-methylmalate dehydratase large subunit: AV940_04570, AV940_14335.
* 2-Oxo-5-methylthiopentanoic acid <=> Homomethionine. 2-Oxo-5-methylthiopentanoic acid + L-Amino acid <=> Homomethionine + 2-Oxo acid (R08622, EC 2.6.1.-). Catalysed by branched-chain amino acid aminotransferase: AV940_19305.
* L-Homocysteine <=> L-Methionine. 5-Methyltetrahydropteroyltri-L-glutamate + L-Homocysteine <=> Tetrahydropteroyltri-L-glutamate + L-Methionine (R04405, EC 2.1.1.14). Catalysed by 5-methyltetrahydropteroyltriglutamate--homocysteine methyltransferase: AV940_06245.
* D-Glycerate <=> 2-Phospho-D-glycerate. D-Glycerate + ATP <=> 2-Phospho-D-glycerate + ADP (R08572, EC 2.7.1.165). Catalysed by glycerate 2-kinase: AV940_15535.
* 2-Phospho-D-glycerate <=> Phosphoenolpyruvate. 2-Phospho-D-glycerate <=> Phosphoenolpyruvate + H2O (R00658, EC 4.2.1.11). Catalysed by enolase 1/2/3: eno (AV940_04600).
* 2-Phospho-D-glycerate <=> 3-Phospho-D-glycerate (R01518, EC 5.4.2.11). Catalysed by 2,3-bisphosphoglycerate-dependent phosphoglycerate mutase: gpmA (AV940_01770).
* Ammonia <=> L-Glutamine. L-Glutamine + H2O <=> L-Glutamate + Ammonia (R00256, EC 3.5.1.2, 6.3.5.5). Catalysed by glutaminase: AV940_13430; carbamoyl-phosphate synthase large subunit: carB; carbamoyl-phosphate synthase small subunit: AV940_07975.
* L-Proline <=> (S)-1-Pyrroline-5-carboxylate. L-Proline + NAD+ <=> (S)-1-Pyrroline-5-carboxylate + NADH + H+ (R01248, EC 1.5.1.2). Catalysed by pyrroline-5-carboxylate reductase: AV940_15225.
* L-Proline <=> (S)-1-Pyrroline-5-carboxylate. L-Proline + NADP+ <=> (S)-1-Pyrroline-5-carboxylate + NADPH + H+ (R01251, EC 1.5.1.2). Catalysed by pyrroline-5-carboxylate reductase: AV940_15225.
* L-Proline <=> (S)-1-Pyrroline-5-carboxylate. L-Proline + Quinone <=> (S)-1-Pyrroline-5-carboxylate + Hydroquinone (R01253, EC 1.5.5.2). Catalysed by RHH-type transcriptional regulator, proline utilization regulon repressor / proline dehydrogenase / delta 1-pyrroline-5-carboxylate dehydrogenase: putA (AV940_02965).
* ATP + Glycerol <=> ADP + sn-Glycerol 3-phosphate (R00847, EC 2.7.1.30). Catalysed by glycerol kinase: AV940_01345.
* Links D-Glyceraldehyde and D-Glycerate. D-Glyceraldehyde + NAD+ + H2O <=> D-Glycerate + NADH + H+ (R01752, EC 1.2.1.3). Catalysed by aldehyde dehydrogenase (NAD+): AV940_02510.
* Links Triacylglycerol and 1,2-Diacyl-sn-glycerol. Triacylglycerol + H2O <=> 1,2-Diacyl-sn-glycerol + Fatty acid (R02250, EC 3.1.1.3). Catalysed by triacylglycerol lipase: AV940_18020; TAG lipase / steryl ester hydrolase / phospholipase A2 / LPA acyltransferase: AV940_12325.
* CDP-diacylglycerol <=> Phosphatidylserine. CDP-diacylglycerol + L-Serine <=> CMP + Phosphatidylserine (R01800, EC 2.7.8.8). Catalysed by CDP-diacylglycerol---serine O-phosphatidyltransferase: AV940_12720.
* Phosphatidylserine <=> Phosphatidylethanolamine. Phosphatidylserine <=> Phosphatidylethanolamine + CO2 (R02055, EC 4.1.1.65). Catalysed by phosphatidylserine decarboxylase: AV940_02300.
* Phosphatidylethanolamine <=> Phosphatidate. Phosphatidylethanolamine + H2O <=> Ethanolamine + Phosphatidate (R02051, EC 3.1.4.4). Catalysed by phospholipase D1/2: AV940_16445.
* Phosphatidate <=> CDP-diacylglycerol. CTP + Phosphatidate <=> Diphosphate + CDP-diacylglycerol (R01799, EC 2.7.7.41). Catalysed by phosphatidate cytidylyltransferase: AV940_04910.
* Phosphatidylcholine <=> Phosphatidate. Phosphatidylcholine + H2O <=> Phosphatidate + Choline (R01310, EC 3.1.4.4). Catalysed by phospholipase D1/2: AV940_16445.
* Phosphatidate <=> 1-Acyl-sn-glycerol 3-phosphate. Phosphatidate + CoA <=> 1-Acyl-sn-glycerol 3-phosphate + Acyl-CoA (R02241, EC 2.3.1.51). Catalysed by 1-acyl-sn-glycerol-3-phosphate acyltransferase: AV940_15820; TAG lipase / steryl ester hydrolase / phospholipase A2 / LPA acyltransferase: AV940_12325.
* 1,2-Diacyl-sn-glycerol <=> Phosphatidate. ATP + 1,2-Diacyl-sn-glycerol <=> ADP + Phosphatidate (R02240, EC 2.7.1.107). Catalysed by diacylglycerol kinase (ATP): AV940_05290.
* Links Triacylglycerol and 1,2-Diacyl-sn-glycerol. Triacylglycerol + CoA <=> 1,2-Diacyl-sn-glycerol + Acyl-CoA (R02251, EC 2.3.1.20). Catalysed by wax synthase / diacylglycerol O-acyltransferase: AV940_12310.
